Ascorbate and aldarate metabolism - Streptococcus mutans LJ23 (serotype k)
KEGG pathway smj00053
Organism: Streptococcus mutans LJ23 (serotype k) (Prokaryotes > Bacteria > Bacilli > Streptococcus)
The steps and any description are KEGG's general ones. This genome's genes are matched to them by orthology.
Class: Metabolism > Carbohydrate metabolism

Ascorbate degradation, ascorbate => D-xylulose-5P (module M00550, complete in this genome):
Step 1: Ascorbate => L-Ascorbate 6-phosphate. Protein N(pi)-phospho-L-histidine + Ascorbate <=> Protein histidine + L-Ascorbate 6-phosphate (R07671, EC 2.7.1.194). Catalysed by ascorbate PTS system EIIA or EIIAB component: ptxA (SMULJ23_1699); ascorbate PTS system EIIB component: SMULJ23_1480, ptxB (SMULJ23_1700); ascorbate PTS system EIIC component: SMULJ23_1479, sgaT (SMULJ23_1701).
Step 2: L-Ascorbate 6-phosphate => 3-Dehydro-L-gulonate 6-phosphate. L-Ascorbate 6-phosphate + H2O <=> 3-Dehydro-L-gulonate 6-phosphate (R07677, EC 3.1.1.-). Catalysed by L-ascorbate 6-phosphate lactonase: ulaG (SMULJ23_1680).
Step 3: 3-Dehydro-L-gulonate 6-phosphate => L-Xylulose 5-phosphate. 3-Dehydro-L-gulonate 6-phosphate + H+ <=> L-Xylulose 5-phosphate + CO2 (R07125, EC 4.1.1.85). Catalysed by 3-dehydro-L-gulonate-6-phosphate decarboxylase: ulaD (SMULJ23_1698).
Step 4: L-Xylulose 5-phosphate => L-Ribulose 5-phosphate. L-Ribulose 5-phosphate <=> L-Xylulose 5-phosphate (R03244, EC 5.1.3.22). Catalysed by L-ribulose-5-phosphate 3-epimerase: sgaU (SMULJ23_1697).
Step 5: L-Ribulose 5-phosphate <=> D-Xylulose 5-phosphate (R05850, EC 5.1.3.4). Catalysed by L-ribulose-5-phosphate 4-epimerase: araD (SMULJ23_1696).

Modules complete in this genome:
* Ascorbate degradation, ascorbate => D-xylulose-5P (M00550)
